Pathway: Metabolic pathways - Candidatus Carsonella ruddii PC
KEGG pathway crv01100
Organism: Candidatus Carsonella ruddii PC (Prokaryotes > Bacteria > other Gammaproteobacteria > Carsonella)
Derived from the reference map by orthology, which does not show that the pathway is active here.
Class: Pathway map

[Leucine biosynthesis, 2-oxoisovalerate => 2-oxoisocaproate (module M00432, complete in this genome)]
1) 3-Methyl-2-oxobutanoic acid + Acetyl-CoA <=> alpha-Isopropylmalate. alpha-Isopropylmalate + CoA <=> Acetyl-CoA + 3-Methyl-2-oxobutanoic acid + H2O (R01213, EC 2.3.3.13). Catalysed by 2-isopropylmalate synthase: leuA (A357_095).
2) alpha-Isopropylmalate => (2R,3S)-3-Isopropylmalate. alpha-Isopropylmalate <=> 2-Isopropylmaleate + H2O (R03968, EC 4.2.1.33). Catalysed by 3-isopropylmalate/(R)-2-methylmalate dehydratase large subunit: leuC (A357_097); 3-isopropylmalate/(R)-2-methylmalate dehydratase small subunit: leuD (A357_098). Then: (2R,3S)-3-Isopropylmalate <=> 2-Isopropylmaleate + H2O (R04001, EC 4.2.1.33). Catalysed by 3-isopropylmalate/(R)-2-methylmalate dehydratase large subunit: leuC; 3-isopropylmalate/(R)-2-methylmalate dehydratase small subunit: leuD.
3) (2R,3S)-3-Isopropylmalate <=> 4-Methyl-2-oxopentanoate. (2R,3S)-3-Isopropylmalate + NAD+ <=> (2S)-2-Isopropyl-3-oxosuccinate + NADH + H+ (R04426, EC 1.1.1.85). Catalysed by 3-isopropylmalate dehydrogenase: leuB (A357_099). Then: 4-Methyl-2-oxopentanoate + CO2 <=> (2S)-2-Isopropyl-3-oxosuccinate (R01652). Non-enzymatic.

[Proline degradation, proline => glutamate (module M00970, complete in this genome)]
1) L-Proline <=> (S)-1-Pyrroline-5-carboxylate. L-Proline + Quinone <=> (S)-1-Pyrroline-5-carboxylate + Hydroquinone (R01253, EC 1.5.5.2). Catalysed by RHH-type transcriptional regulator, proline utilization regulon repressor / proline dehydrogenase / delta 1-pyrroline-5-carboxylate dehydrogenase: putA (A357_094).
2) (S)-1-Pyrroline-5-carboxylate <=> L-Glutamate 5-semialdehyde. L-Glutamate 5-semialdehyde <=> (S)-1-Pyrroline-5-carboxylate + H2O (R03314). Non-enzymatic.
3) L-Glutamate 5-semialdehyde <=> L-Glutamate. L-Glutamate 5-semialdehyde + NADP+ + H2O <=> L-Glutamate + NADPH + H+ (R13148, EC 1.2.1.88). Catalysed by RHH-type transcriptional regulator, proline utilization regulon repressor / proline dehydrogenase / delta 1-pyrroline-5-carboxylate dehydrogenase: putA.

[Valine/isoleucine biosynthesis, pyruvate => valine / 2-oxobutanoate => isoleucine (module M00019, partly present)]
1) Pyruvate <=> (S)-2-Acetolactate. (S)-2-Acetolactate + CO2 <=> 2 Pyruvate (R00226, EC 2.2.1.6). Catalysed by acetolactate synthase I/II/III large subunit: ilvI (A357_0155).
2) (S)-2-Acetolactate <=> 3-Hydroxy-3-methyl-2-oxobutanoic acid (R05071, EC 1.1.1.86). Catalysed by ketol-acid reductoisomerase: ilvC (A357_0153).
3) 3-Hydroxy-3-methyl-2-oxobutanoic acid => (R)-2,3-Dihydroxy-3-methylbutanoate. (R)-2,3-Dihydroxy-3-methylbutanoate + NADP+ <=> 3-Hydroxy-3-methyl-2-oxobutanoic acid + NADPH + H+ (R04440, EC 1.1.1.86). Catalysed by ketol-acid reductoisomerase: ilvC.
  Alternative to steps 2-3: (S)-2-Acetolactate => (R)-2,3-Dihydroxy-3-methylbutanoate. (R)-2,3-Dihydroxy-3-methylbutanoate + NADP+ <=> (S)-2-Acetolactate + NADPH + H+ (R04439, EC 1.1.1.86). Catalysed by ketol-acid reductoisomerase: ilvC.
4) (R)-2,3-Dihydroxy-3-methylbutanoate <=> 3-Methyl-2-oxobutanoic acid. (R)-2,3-Dihydroxy-3-methylbutanoate <=> 3-Methyl-2-oxobutanoic acid + H2O (R04441, EC 4.2.1.9). Catalysed by dihydroxy-acid dehydratase: ilvD (A357_030).
5) 3-Methyl-2-oxobutanoic acid <=> L-Valine. L-Valine + 2-Oxoglutarate <=> 3-Methyl-2-oxobutanoic acid + L-Glutamate (R01214, EC 2.6.1.42). Catalysed by branched-chain amino acid aminotransferase: ilvE (A357_0203).
6) New starting compound: 2-Oxobutanoate <=> (S)-2-Aceto-2-hydroxybutanoate. Pyruvate + 2-Oxobutanoate <=> (S)-2-Aceto-2-hydroxybutanoate + CO2 (R08648, EC 2.2.1.6). Catalysed by acetolactate synthase I/II/III large subunit: ilvI.
7) (S)-2-Aceto-2-hydroxybutanoate <=> (R)-3-Hydroxy-3-methyl-2-oxopentanoate (R05069, EC 1.1.1.86). Catalysed by ketol-acid reductoisomerase: ilvC.
8) (R)-3-Hydroxy-3-methyl-2-oxopentanoate => (R)-2,3-Dihydroxy-3-methylpentanoate. (R)-2,3-Dihydroxy-3-methylpentanoate + NADP+ <=> (R)-3-Hydroxy-3-methyl-2-oxopentanoate + NADPH + H+ (R05068, EC 1.1.1.86). Catalysed by ketol-acid reductoisomerase: ilvC.
9) (R)-2,3-Dihydroxy-3-methylpentanoate <=> (S)-3-Methyl-2-oxopentanoic acid. (R)-2,3-Dihydroxy-3-methylpentanoate <=> (S)-3-Methyl-2-oxopentanoic acid + H2O (R05070, EC 4.2.1.9). Catalysed by dihydroxy-acid dehydratase: ilvD.
10) (S)-3-Methyl-2-oxopentanoic acid <=> L-Isoleucine. L-Isoleucine + 2-Oxoglutarate <=> (S)-3-Methyl-2-oxopentanoic acid + L-Glutamate (R02199, EC 2.6.1.42). Catalysed by branched-chain amino acid aminotransferase: ilvE.

[Lysine biosynthesis, succinyl-DAP pathway, aspartate => lysine (module M00016, partly present)]
1) L-Aspartate <=> 4-Phospho-L-aspartate. ATP + L-Aspartate <=> ADP + 4-Phospho-L-aspartate (R00480, EC 2.7.2.4). Catalysed by aspartate kinase: lysC (A357_0133).
2) 4-Phospho-L-aspartate <=> L-Aspartate 4-semialdehyde. L-Aspartate 4-semialdehyde + Orthophosphate + NADP+ <=> 4-Phospho-L-aspartate + NADPH + H+ (R02291, EC 1.2.1.11). Catalysed by aspartate-semialdehyde dehydrogenase: asd (A357_0100).
3) L-Aspartate 4-semialdehyde <=> (2S,4S)-4-Hydroxy-2,3,4,5-tetrahydrodipicolinate. L-Aspartate 4-semialdehyde + Pyruvate <=> (2S,4S)-4-Hydroxy-2,3,4,5-tetrahydrodipicolinate + H2O (R10147, EC 4.3.3.7). Catalysed by 4-hydroxy-tetrahydrodipicolinate synthase: dapA (A357_0127).
4) (2S,4S)-4-Hydroxy-2,3,4,5-tetrahydrodipicolinate <=> 2,3,4,5-Tetrahydrodipicolinate. 2,3,4,5-Tetrahydrodipicolinate + NAD+ + H2O <=> (2S,4S)-4-Hydroxy-2,3,4,5-tetrahydrodipicolinate + NADH + H+ (R04198, EC 1.17.1.8). Catalysed by 4-hydroxy-tetrahydrodipicolinate reductase: dapB (A357_076). Alternatively: 2,3,4,5-Tetrahydrodipicolinate + NADP+ + H2O <=> (2S,4S)-4-Hydroxy-2,3,4,5-tetrahydrodipicolinate + NADPH + H+ (R04199, EC 1.17.1.8). Catalysed by 4-hydroxy-tetrahydrodipicolinate reductase: dapB.
5) 2,3,4,5-Tetrahydrodipicolinate <=> N-Succinyl-2-L-amino-6-oxoheptanedioate. Succinyl-CoA + 2,3,4,5-Tetrahydrodipicolinate + H2O <=> CoA + N-Succinyl-2-L-amino-6-oxoheptanedioate (R04365, EC 2.3.1.117). Catalysed by 2,3,4,5-tetrahydropyridine-2,6-dicarboxylate N-succinyltransferase: dapD (A357_019).
6) N-Succinyl-2-L-amino-6-oxoheptanedioate <=> N-Succinyl-LL-2,6-diaminoheptanedioate. Reaction R04475. No gene is listed for this step.
7) N-Succinyl-LL-2,6-diaminoheptanedioate <=> LL-2,6-Diaminoheptanedioate. N-Succinyl-LL-2,6-diaminoheptanedioate + H2O <=> Succinate + LL-2,6-Diaminoheptanedioate (R02734, EC 3.5.1.18). Catalysed by succinyl-diaminopimelate desuccinylase: dapE (A357_018).
8) LL-2,6-Diaminoheptanedioate <=> meso-2,6-Diaminoheptanedioate (R02735, EC 5.1.1.7). Catalysed by diaminopimelate epimerase: dapF (A357_0209).
9) meso-2,6-Diaminoheptanedioate <=> L-Lysine. meso-2,6-Diaminoheptanedioate <=> L-Lysine + CO2 (R00451, EC 4.1.1.20). Catalysed by diaminopimelate decarboxylase: lysA (A357_0208).

[Pentose phosphate pathway (Pentose phosphate cycle) (module M00004, partly present)]
1) beta-D-Glucose 6-phosphate <=> D-Glucono-1,5-lactone 6-phosphate. Reaction R02736 or R10907. No gene is listed for this step.
2) D-Glucono-1,5-lactone 6-phosphate <=> 6-Phospho-D-gluconate. Reaction R02035. No gene is listed for this step.
3) 6-Phospho-D-gluconate <=> D-Ribulose 5-phosphate. 6-Phospho-D-gluconate + NADP+ <=> D-Ribulose 5-phosphate + CO2 + NADPH + H+ (R01528, EC 1.1.1.44). Catalysed by 6-phosphogluconate dehydrogenase: gnd (A357_043). Alternatively: 6-Phospho-D-gluconate + NAD+ <=> D-Ribulose 5-phosphate + CO2 + NADH + H+ (R10221, EC 1.1.1.343). Catalysed by 6-phosphogluconate dehydrogenase: gnd.
4) D-Ribulose 5-phosphate <=> D-Xylulose 5-phosphate (R01529, EC 5.1.3.1). Catalysed by ribulose-phosphate 3-epimerase: rpe (A357_093).
5) From the product of step 3: D-Ribulose 5-phosphate <=> D-Ribose 5-phosphate. Reaction R01056. No gene is listed for this step.
6) D-Ribose 5-phosphate + D-Xylulose 5-phosphate <=> Sedoheptulose 7-phosphate + D-Glyceraldehyde 3-phosphate. Sedoheptulose 7-phosphate + D-Glyceraldehyde 3-phosphate <=> D-Ribose 5-phosphate + D-Xylulose 5-phosphate (R01641, EC 2.2.1.1). Catalysed by transketolase: tktB (A357_013).
7) Sedoheptulose 7-phosphate + D-Glyceraldehyde 3-phosphate <=> D-Erythrose 4-phosphate + D-Fructose 6-phosphate (R08575, EC 2.2.1.2). Catalysed by transaldolase: talA (A357_0138).
8) D-Erythrose 4-phosphate + D-Xylulose 5-phosphate <=> D-Fructose 6-phosphate + D-Glyceraldehyde 3-phosphate. D-Fructose 6-phosphate + D-Glyceraldehyde 3-phosphate <=> D-Erythrose 4-phosphate + D-Xylulose 5-phosphate (R01067, EC 2.2.1.1). Catalysed by transketolase: tktB.
9) D-Fructose 6-phosphate <=> alpha-D-Glucose 6-phosphate. Reaction R13199. No gene is listed for this step.
10) alpha-D-Glucose 6-phosphate <=> beta-D-Glucose 6-phosphate. Reaction R02739. No gene is listed for this step.

[Shikimate pathway, phosphoenolpyruvate + erythrose-4P => chorismate (module M00022, partly present)]
1) Phosphoenolpyruvate + D-Erythrose 4-phosphate <=> 2-Dehydro-3-deoxy-D-arabino-heptonate 7-phosphate. Phosphoenolpyruvate + D-Erythrose 4-phosphate + H2O <=> 2-Dehydro-3-deoxy-D-arabino-heptonate 7-phosphate + Orthophosphate (R01826, EC 2.5.1.54). Catalysed by 3-deoxy-7-phosphoheptulonate synthase: aroH (A357_0113).
2) 2-Dehydro-3-deoxy-D-arabino-heptonate 7-phosphate <=> 3-Dehydroquinate. 2-Dehydro-3-deoxy-D-arabino-heptonate 7-phosphate <=> 3-Dehydroquinate + Orthophosphate (R03083, EC 4.2.3.4). Catalysed by 3-dehydroquinate synthase: aroB (A357_029).
3) 3-Dehydroquinate <=> 3-Dehydroshikimate. 3-Dehydroquinate <=> 3-Dehydroshikimate + H2O (R03084, EC 4.2.1.10). Catalysed by 3-dehydroquinate dehydratase II: aroD (A357_012).
4) 3-Dehydroshikimate <=> Shikimate. Reaction R02413. No gene is listed for this step.
5) Shikimate <=> Shikimate 3-phosphate. Reaction R02412. No gene is listed for this step.
6) Shikimate 3-phosphate <=> 5-O-(1-Carboxyvinyl)-3-phosphoshikimate. Phosphoenolpyruvate + Shikimate 3-phosphate <=> Orthophosphate + 5-O-(1-Carboxyvinyl)-3-phosphoshikimate (R03460, EC 2.5.1.19). Catalysed by 3-phosphoshikimate 1-carboxyvinyltransferase: aroA (A357_055).
7) 5-O-(1-Carboxyvinyl)-3-phosphoshikimate <=> Chorismate. 5-O-(1-Carboxyvinyl)-3-phosphoshikimate <=> Chorismate + Orthophosphate (R01714, EC 4.2.3.5). Catalysed by chorismate synthase: aroC (A357_096).

[Methionine biosynthesis, aspartate => homoserine => methionine (module M00017, partly present)]
1) L-Aspartate <=> 4-Phospho-L-aspartate. Reaction R00480 (lysC), as in step 1 of module M00016.
2) 4-Phospho-L-aspartate <=> L-Aspartate 4-semialdehyde. Reaction R02291 (asd), as in step 2 of module M00016.
3) L-Aspartate 4-semialdehyde <=> L-Homoserine. L-Homoserine + NAD+ <=> L-Aspartate 4-semialdehyde + NADH + H+ (R01773, EC 1.1.1.3). Catalysed by homoserine dehydrogenase: thrA (A357_0148). Alternatively: L-Homoserine + NADP+ <=> L-Aspartate 4-semialdehyde + NADPH + H+ (R01775, EC 1.1.1.3). Catalysed by homoserine dehydrogenase: thrA.
4) L-Homoserine <=> O-Succinyl-L-homoserine. Reaction R01777. No gene is listed for this step.
5) O-Succinyl-L-homoserine <=> L-Cystathionine. Reaction R03260. No gene is listed for this step.
6) From the product of step 3: L-Homoserine <=> O-Phospho-L-homoserine. Reaction R01771. No gene is listed for this step.
7) O-Phospho-L-homoserine <=> L-Cystathionine. Reaction R13363. No gene is listed for this step.
8) L-Cystathionine <=> L-Homocysteine. Reaction R01286. No gene is listed for this step.
9) L-Homocysteine <=> L-Methionine. 5-Methyltetrahydropteroyltri-L-glutamate + L-Homocysteine <=> Tetrahydropteroyltri-L-glutamate + L-Methionine (R04405, EC 2.1.1.14). Catalysed by 5-methyltetrahydropteroyltriglutamate--homocysteine methyltransferase: metE (A357_026).

[Isoleucine biosynthesis, pyruvate => 2-oxobutanoate (module M00535, partly present)]
1) Pyruvate <=> (R)-2-Methylmalate. Reaction R07399. No gene is listed for this step.
2) (R)-2-Methylmalate <=> 2-Methylmaleate. (R)-2-Methylmalate <=> 2-Methylmaleate + H2O (R03896, EC 4.2.1.35). Catalysed by 3-isopropylmalate/(R)-2-methylmalate dehydratase large subunit: leuC; 3-isopropylmalate/(R)-2-methylmalate dehydratase small subunit: leuD.
3) 2-Methylmaleate <=> D-erythro-3-Methylmalate. 2-Methylmaleate + H2O <=> D-erythro-3-Methylmalate (R03898, EC 4.2.1.35). Catalysed by 3-isopropylmalate/(R)-2-methylmalate dehydratase large subunit: leuC; 3-isopropylmalate/(R)-2-methylmalate dehydratase small subunit: leuD.
4) D-erythro-3-Methylmalate <=> 2-Oxobutanoate. 2-Oxobutanoate + CO2 + NADH + H+ <=> D-erythro-3-Methylmalate + NAD+ (R00994, EC 1.1.1.85). Catalysed by 3-isopropylmalate dehydrogenase: leuB.

[Ornithine-ammonia cycle (module M00978, partly present)]
1) Ammonia <=> L-Glutamine. Reaction R00253. No gene is listed for this step.
2) L-Glutamine <=> Carbamoyl phosphate. 2 ATP + L-Glutamine + HCO3- + H2O <=> 2 ADP + Orthophosphate + L-Glutamate + Carbamoyl phosphate (R00575, EC 6.3.5.5). Catalysed by carbamoyl-phosphate synthase large subunit: carB (A357_079); carbamoyl-phosphate synthase small subunit: carA-2 (A357_078).
3) Carbamoyl phosphate <=> L-Citrulline. Carbamoyl phosphate + L-Ornithine <=> Orthophosphate + L-Citrulline (R01398, EC 2.1.3.3). Catalysed by ornithine carbamoyltransferase: argF (A357_011).
4) L-Citrulline <=> N-(L-Arginino)succinate. ATP + L-Citrulline + L-Aspartate <=> AMP + Diphosphate + N-(L-Arginino)succinate (R01954, EC 6.3.4.5). Catalysed by argininosuccinate synthase: argG (A357_0124).
5) N-(L-Arginino)succinate <=> L-Arginine. Reaction R01086. No gene is listed for this step.
6) L-Arginine <=> CO2 + Ammonia. Reaction R13308. No gene is listed for this step.

[Further reactions]
  Succinate <=> Succinyl-CoA. ATP + Succinate + CoA <=> ADP + Orthophosphate + Succinyl-CoA (R00405, EC 6.2.1.5). Catalysed by succinyl-CoA synthetase alpha subunit: sucD (A357_0118); succinyl-CoA synthetase beta subunit: sucC (A357_0119).
  Glycine <=> L-Serine. 5,10-Methylenetetrahydrofolate + Glycine + H2O <=> Tetrahydrofolate + L-Serine (R00945, EC 2.1.2.1). Catalysed by glycine hydroxymethyltransferase: glyA (A357_032).
  L-Glutamate <=> L-Glutamyl-tRNA(Glu). tRNA(Glu) + L-Glutamate + ATP <=> L-Glutamyl-tRNA(Glu) + Diphosphate + AMP (R05578, EC 6.1.1.17). Catalysed by glutamyl-tRNA synthetase: gltX (A357_0120).
  (S)-Malate <=> Oxaloacetate. (S)-Malate + Quinone <=> Oxaloacetate + Hydroquinone (R00361, EC 1.1.5.4). Catalysed by malate dehydrogenase (quinone): mqo (A357_0130).
  L-Leucine <=> 4-Methyl-2-oxopentanoate. L-Leucine + 2-Oxoglutarate <=> 4-Methyl-2-oxopentanoate + L-Glutamate (R01090, EC 2.6.1.42). Catalysed by branched-chain amino acid aminotransferase: ilvE.
  5,10-Methylenetetrahydrofolate <=> 5-Methyltetrahydrofolate. 5-Methyltetrahydrofolate + NAD+ <=> 5,10-Methylenetetrahydrofolate + NADH + H+ (R07168, EC 1.5.1.54). Catalysed by methylenetetrahydrofolate reductase (NADH): metF (A357_015).
  O-Phospho-L-homoserine <=> L-Threonine. O-Phospho-L-homoserine + H2O <=> L-Threonine + Orthophosphate (R01466, EC 4.2.3.1). Catalysed by threonine synthase: thrC (A357_0147).
  L-Glutamate <=> L-Glutamine. L-Glutamine + H2O <=> L-Glutamate + Ammonia (R00256, EC 6.3.5.5). Catalysed by carbamoyl-phosphate synthase large subunit: carB; carbamoyl-phosphate synthase small subunit: carA-2.
  L-Glutamate <=> (S)-1-Pyrroline-5-carboxylate. (S)-1-Pyrroline-5-carboxylate + NAD+ + 2 H2O <=> L-Glutamate + NADH + H+ (R00707, EC 1.2.1.88). Catalysed by RHH-type transcriptional regulator, proline utilization regulon repressor / proline dehydrogenase / delta 1-pyrroline-5-carboxylate dehydrogenase: putA.
  L-erythro-4-Hydroxyglutamate <=> L-1-Pyrroline-3-hydroxy-5-carboxylate. L-1-Pyrroline-3-hydroxy-5-carboxylate + NAD+ + 2 H2O <=> L-erythro-4-Hydroxyglutamate + NADH + H+ (R04444, EC 1.2.1.88). Catalysed by RHH-type transcriptional regulator, proline utilization regulon repressor / proline dehydrogenase / delta 1-pyrroline-5-carboxylate dehydrogenase: putA.
  L-erythro-4-Hydroxyglutamate <=> L-1-Pyrroline-3-hydroxy-5-carboxylate. L-1-Pyrroline-3-hydroxy-5-carboxylate + NADP+ + 2 H2O <=> L-erythro-4-Hydroxyglutamate + NADPH + H+ (R04445, EC 1.2.1.88). Catalysed by RHH-type transcriptional regulator, proline utilization regulon repressor / proline dehydrogenase / delta 1-pyrroline-5-carboxylate dehydrogenase: putA.
  L-erythro-4-Hydroxyglutamate <=> L-4-Hydroxyglutamate semialdehyde. L-erythro-4-Hydroxyglutamate + NADH + H+ <=> L-4-Hydroxyglutamate semialdehyde + NAD+ + H2O (R05051, EC 1.2.1.88). Catalysed by RHH-type transcriptional regulator, proline utilization regulon repressor / proline dehydrogenase / delta 1-pyrroline-5-carboxylate dehydrogenase: putA.
  Itaconate <=> Itaconyl-CoA. ATP + Itaconate + CoA <=> ADP + Orthophosphate + Itaconyl-CoA (R02404, EC 6.2.1.5). Catalysed by succinyl-CoA synthetase alpha subunit: sucD; succinyl-CoA synthetase beta subunit: sucC.
  L-Serine <=> 5,10-Methylenetetrahydromethanopterin. L-Serine + 5,6,7,8-Tetrahydromethanopterin <=> 5,10-Methylenetetrahydromethanopterin + Glycine + H2O (R09099, EC 2.1.2.1). Catalysed by glycine hydroxymethyltransferase: glyA.
  Links Ubiquinol and Ubiquinone. 2 Ubiquinol + Oxygen + 8 H+ <=> 2 Ubiquinone + 2 H2O + 8 H+ (R11335, EC 7.1.1.3). Catalysed by cytochrome o ubiquinol oxidase subunit II: cyoA (A357_0201); cytochrome o ubiquinol oxidase subunit I: cyoB (A357_0200).
  L-Glutamate 5-semialdehyde <=> L-Glutamate. L-Glutamate 5-semialdehyde + NAD+ + H2O <=> L-Glutamate + NADH + H+ (R00245, EC 1.2.1.88). Catalysed by RHH-type transcriptional regulator, proline utilization regulon repressor / proline dehydrogenase / delta 1-pyrroline-5-carboxylate dehydrogenase: putA.
  Cardiolipin <=> Phosphatidylglycerol. 2 Phosphatidylglycerol <=> Cardiolipin + Glycerol (R07390, EC 2.7.8.-). Catalysed by cardiolipin synthase A/B: cls (A357_090).
  Carbamate <=> Carbamoyl phosphate. ATP + Carbamate <=> ADP + Carbamoyl phosphate (R01395, EC 6.3.5.5). Catalysed by carbamoyl-phosphate synthase large subunit: carB; carbamoyl-phosphate synthase small subunit: carA-2.
  L-Selenocysteine <=> L-Alanine + Hydrogen selenide. L-Selenocysteine + Reduced acceptor <=> Hydrogen selenide + L-Alanine + Acceptor (R03599, EC 4.4.1.16). Catalysed by cysteine desulfurase / selenocysteine lyase: sufS (A357_036).
  Glutaminyl-tRNA <=> L-Glutamine. ATP + L-Glutamine + tRNA(Gln) <=> AMP + Diphosphate + Glutaminyl-tRNA (R03652, EC 6.1.1.18). Catalysed by glutaminyl-tRNA synthetase: glnS (A357_084).
  Glutaminyl-tRNA <=> L-Glutamyl-tRNA(Gln). Glutaminyl-tRNA + L-Glutamate + Orthophosphate + ADP <=> L-Glutamyl-tRNA(Gln) + L-Glutamine + ATP + H2O (R03905, EC 6.3.5.7). Catalysed by aspartyl-tRNA(Asn)/glutamyl-tRNA(Gln) amidotransferase subunit A: gatA (A357_049); aspartyl-tRNA(Asn)/glutamyl-tRNA(Gln) amidotransferase subunit B: gatB (A357_048).
  Selenohomocysteine <=> L-Selenomethionine. Selenohomocysteine + 5-Methyltetrahydropteroyltri-L-glutamate <=> L-Selenomethionine + Tetrahydropteroyltri-L-glutamate (R09365, EC 2.1.1.14). Catalysed by 5-methyltetrahydropteroyltriglutamate--homocysteine methyltransferase: metE.
  L-Selenomethionine <=> Selenomethionyl-tRNA(Met). ATP + L-Selenomethionine + tRNA(Met) <=> AMP + Diphosphate + Selenomethionyl-tRNA(Met) (R04773, EC 6.1.1.10). Catalysed by methionyl-tRNA synthetase: metG (A357_0122).
  (S)-2-Aminobutanoate <=> 2-Oxobutanoate. (S)-2-Aminobutanoate + 2-Oxoglutarate <=> 2-Oxobutanoate + L-Glutamate (R10991, EC 2.6.1.42). Catalysed by branched-chain amino acid aminotransferase: ilvE.

[Other genes on the map]
  atpB (A357_03): F-type H+-transporting ATPase subunit a [K02108]
  atpE (A357_04): F-type H+-transporting ATPase subunit c [K02110]
  atpA (A357_07): F-type H+/Na+-transporting ATPase subunit alpha [K02111; EC 7.1.2.2, 7.2.2.1]
  atpD (A357_09): F-type H+/Na+-transporting ATPase subunit beta [K02112; EC 7.1.2.2, 7.2.2.1]
  atpG (A357_08): F-type H+-transporting ATPase subunit gamma [K02115]
  cyoC (A357_0199): cytochrome o ubiquinol oxidase subunit III [K02299]

[Modules complete in this genome]
  Leucine biosynthesis, 2-oxoisovalerate => 2-oxoisocaproate (M00432)
  Proline degradation, proline => glutamate (M00970)
